Propanoate metabolism in an organism or community that the file does not name
Subsystem of SRR9220164.asm1 (Gibbons-Lab/2021_microbiome_course_data), a genome-scale metabolic model of an organism or community that the file does not name. It holds 6 reactions and 4 genes.
The model file names no subsystems; reactions are grouped by the subsystem or pathway that their identifiers have in BiGG, VMH, KEGG or MetaCyc, so a group may be only a fragment of its pathway.

1. Acetyl-CoA synthase (propionate), EC 6.2.1.17
   ATP + CoA + Propionate (n-C3:0) -> AMP + Propanoyl-CoA + Diphosphate  (cytosol)
   Genes: k141_298_74 or k141_40_135
   MetaNetX MNXR95222

2. PACPT_1
   CoA + Propionyladenylate <-> AMP + Propanoyl-CoA  (cytosol)
   Genes: k141_40_135

3. Propionyl-CoA carboxylase, EC 6.4.1.3
   ATP + Bicarbonate + Propanoyl-CoA -> ADP + H+ + (S)-Methylmalonyl-CoA + Phosphate  (cytosol)
   Genes: k141_119_131
   Rhea 23720, 23721; KEGG R01859; MetaNetX MNXR103100

4. PPNDH2
   FAD + Propanoyl-CoA <-> FADH2 + Propenoyl-CoA  (cytosol)
   Genes: k141_126_12

5. APAT_1
   ATP + Propionate (n-C3:0) <-> Propionyladenylate + Diphosphate  (cytosol)
   Genes: k141_40_135

6. (S)-Methylmalonate semialdehyde:NAD+ oxidoreductase (CoA-propanoylating), EC 1.2.1.27
   CoA + (S)-Methylmalonate semialdehyde + NAD+ -> CO2 + NADH + Propanoyl-CoA  (cytosol)
   Genes: k141_126_12
   Rhea 31047, 31048; KEGG R00935; MetaNetX MNXR101666